SRR9206076.asm1 (Gibbons-Lab/2021_microbiome_course_data): Amino acids and related molecules
Organism: an organism or community that the file does not name
18 reactions and 12 genes.
The model file names no subsystems; reactions are grouped by the subsystem or pathway that their identifiers have in BiGG, VMH, KEGG or MetaCyc, so a group may be only a fragment of its pathway.

reaction | equation | compartment | EC | gene rule | PMID
Tetrahydrodipicolinate acetyltransferase | Acetyl-CoA + H2O + 2,3,4,5-Tetrahydrodipicolinate <-> N Acetyl L 2 amino 6 oxopimelate + CoA | cytosol | 2.3.1.-, 2.3.1.89 | - | -
Acetyl L L diaminopimelate aminotransferase | N Acetyl L 2 amino 6 oxopimelate + L-Glutamate -> N6 Acetyl LL 2 6 diaminopimelate + 2-Oxoglutarate | cytosol | - | k141_260_11 | -
N6 acetyl LL 2 6 diaminoheptanedioate amidohydrolase | N6 Acetyl LL 2 6 diaminopimelate + H2O <-> LL-2,6-Diaminoheptanedioate + Acetate | cytosol | - | - | -
Histidinol phosphate transaminase | L-Glutamate + 3-(Imidazol-4-yl)-2-oxopropyl phosphate <-> 2-Oxoglutarate + L-Histidinol phosphate | cytosol | 2.6.1.9 | k141_350_62 | -
Dihydroxy acid dehydratase  2 3 dihydroxy 3 methylpentanoate | (R)-2,3-Dihydroxy-3-methylpentanoate -> R 2 Oxo 3 methylpentanoate + H2O | cytosol | - | k141_283_244 | -
Isoleucine dehydrogenase | H2O + L-Isoleucine + NAD+ <-> R 2 Oxo 3 methylpentanoate + H+ + NADH + Ammonium | cytosol | 1.4.1.20, 1.4.1.9 | - | -
Imidazole glycerol 3 phosphate synthase | L-Glutamine + 5-[(5-phospho-1-deoxyribulos-1-ylamino)methylideneamino]-1-(5-phosphoribosyl)imidazole-4-carboxamide -> 5-Amino-1-(5-Phospho-D-ribosyl)imidazole-4-carboxamide + D-erythro-1-(Imidazol-4-yl)glycerol 3-phosphate + L-Glutamate + H+ | cytosol | 2.4.2.-, 4.1.3.- | k141_125_134 or (k141_125_132 and k141_125_134) | -
Imidazoleglycerol phosphate dehydratase | D-erythro-1-(Imidazol-4-yl)glycerol 3-phosphate -> H2O + 3-(Imidazol-4-yl)-2-oxopropyl phosphate | cytosol | 4.2.1.19 | k141_350_61 | -
Imidazolonepropionase | 4-Imidazolone-5-propanoate + H2O -> N-Formimidoyl-L-glutamate | cytosol | 3.5.2.7 | k141_435_17 | -
L methionine S oxide reductase  trdrd | L Methionine S oxide + Reduced thioredoxin -> H2O + L-Methionine + Oxidized thioredoxin | cytosol | 1.8.4.13, 1.8.4.14 | k141_317_13 | -
L methionine R oxide  H2O2 | Hydrogen peroxide + L-Methionine -> H2O + L methionine R oxide | cytosol | - | k141_317_13 | -
L methionine R oxide reductase  trdrd | L methionine R oxide + Reduced thioredoxin -> H2O + L-Methionine + Oxidized thioredoxin | cytosol | - | k141_317_13 | -
Phosphoribosyl AMP cyclohydrolase | H2O + 1-(5-Phosphoribosyl)-AMP -> 1-(5-Phosphoribosyl)-5-[(5-phosphoribosylamino)methylideneamino]imidazole-4-carboxamide | cytosol | 3.5.4.19 | k141_125_135 | -
5 deoxyribos 5 ylhomocysteinase | H2O + S-Ribosyl-L-homocysteine -> L-Homocysteine + D-Ribose | cytosol | 4.4.1.21 | - | -
Sulfinoalanine decarboxylase | L-Cysteate + H+ -> CO2 + Taurine | cytosol | 4.1.1.15, 4.1.1.29 | - | -
O succinylhomoserine lyase  methanethiol | Methanethiol + O-Succinyl-L-homoserine -> H+ + L-Methionine + Succinate | cytosol | 4.2.99.9 | k141_299_29 | -
Tryptophanase  L cysteine | L-Cysteine + H2O -> Hydrogen sulfide + Ammonium + Pyruvate | cytosol | 4.4.1.1, 4.4.1.28, 4.4.1.8 | k141_392_22 | -
2 keto 4 methylthiobutyrate transamination | 2-keto-4-methylthiobutyrate + L-Aspartate -> L-Methionine + Oxaloacetate | cytosol | - | k141_166_101 | -

Genes: k141_260_11, k141_283_244, k141_350_62, k141_125_134, k141_125_132, k141_350_61, k141_435_17, k141_317_13, k141_125_135, k141_299_29, k141_392_22, k141_166_101